Pathway: Pentose and glucuronate interconversions - Paenarthrobacter sp. R1
KEGG pathway phrz00040
Organism: Paenarthrobacter sp. R1 (Prokaryotes > Bacteria > Actinomycetota > Paenarthrobacter)
Projected from a reference pathway through KEGG orthologs, so not all of it need apply to this organism.
Only part of this genome's gene assignments is listed here.
Class: Metabolism > Carbohydrate metabolism

[Glucuronate degradation, glucuronate => pyruvate + glyceraldehyde-3P (module M00061, complete in this genome)]
1) D-Glucuronate <=> D-Fructuronate (R01482, EC 5.3.1.12). Catalysed by glucuronate isomerase: uxaC (QN084_14165).
2) D-Fructuronate <=> D-Mannonate. D-Mannonate + NAD+ <=> D-Fructuronate + NADH + H+ (R02454, EC 1.1.1.57). Catalysed by fructuronate reductase: QN084_14170.
3) D-Mannonate <=> 2-Dehydro-3-deoxy-D-gluconate. D-Mannonate <=> 2-Dehydro-3-deoxy-D-gluconate + H2O (R05606, EC 4.2.1.8). Catalysed by mannonate dehydratase: QN084_14175.
4) 2-Dehydro-3-deoxy-D-gluconate <=> 2-Dehydro-3-deoxy-6-phospho-D-gluconate. ATP + 2-Dehydro-3-deoxy-D-gluconate <=> ADP + 2-Dehydro-3-deoxy-6-phospho-D-gluconate (R01541, EC 2.7.1.45). Catalysed by 2-dehydro-3-deoxygluconokinase: QN084_10010, QN084_20820.
5) 2-Dehydro-3-deoxy-6-phospho-D-gluconate <=> Pyruvate + D-Glyceraldehyde 3-phosphate. 2-Dehydro-3-deoxy-6-phospho-D-gluconate <=> D-Glyceraldehyde 3-phosphate + Pyruvate (R05605, EC 4.1.2.14). Catalysed by 2-dehydro-3-deoxyphosphogluconate aldolase / (4S)-4-hydroxy-2-oxoglutarate aldolase: QN084_10005, QN084_10355, QN084_20825.

[Further reactions]
* D-Xylulose <=> D-Xylulose 5-phosphate. ATP + D-Xylulose <=> ADP + D-Xylulose 5-phosphate (R01639, EC 2.7.1.17). Catalysed by xylulokinase: xylB (QN084_08255).
* D-Glucose 1-phosphate => UDP-glucose. UTP + D-Glucose 1-phosphate <=> Diphosphate + UDP-glucose (R00289, EC 2.7.7.9). Catalysed by UTP--glucose-1-phosphate uridylyltransferase: galU (QN084_04155).
* D-Galacturonate <=> D-Tagaturonate (R01983, EC 5.3.1.12). Catalysed by glucuronate isomerase: uxaC.
* L-Xylulose <=> L-Xylulose 1-phosphate. ATP + L-Xylulose <=> ADP + L-Xylulose 1-phosphate (R01902, EC 2.7.1.5). Catalysed by rhamnulokinase: QN084_08310.
* L-Xylulose <=> L-Lyxose (R01906, EC 5.3.1.-). Catalysed by L-rhamnose isomerase / sugar isomerase: rhaI (QN084_08300).
* 2,5-Dioxopentanoate => 2-Oxoglutarate. 2,5-Dioxopentanoate + NAD+ + H2O <=> 2-Oxoglutarate + NADH + H+ (R11768, EC 1.2.1.-). Catalysed by alpha-ketoglutaric semialdehyde dehydrogenase: QN084_16975.
* D-Xylose <=> D-Xylulose (R01432, EC 5.3.1.5). Catalysed by xylose isomerase: xylA (QN084_08250).
* Xylitol => D-Xylose. Xylitol + Oxygen <=> D-Xylose + Hydrogen peroxide (R07152, EC 1.1.3.41). Catalysed by alditol oxidase: QN084_11065.
* D-Ribulose 5-phosphate <=> D-Xylulose 5-phosphate (R01529, EC 5.1.3.1). Catalysed by ribulose-phosphate 3-epimerase: rpe (QN084_20240).
* D-Ribulose <=> D-Ribulose 5-phosphate. ATP + D-Ribulose <=> ADP + D-Ribulose 5-phosphate (R01526, EC 2.7.1.16). Catalysed by L-ribulokinase: araB (QN084_08270).
* L-Arabinose <=> L-Ribulose (R01761, EC 5.3.1.4). Catalysed by L-arabinose isomerase: araA (QN084_08280).
* L-Ribulose <=> L-Ribulose 5-phosphate. ATP + L-Ribulose <=> ADP + L-Ribulose 5-phosphate (R02439, EC 2.7.1.16). Catalysed by L-ribulokinase: araB.
* L-Ribulose 5-phosphate <=> D-Xylulose 5-phosphate (R05850, EC 5.1.3.4). Catalysed by L-ribulose-5-phosphate 4-epimerase: QN084_08275.

[Modules complete in this genome]
* Glucuronate degradation, glucuronate => pyruvate + glyceraldehyde-3P (M00061)
